# Glycine, serine and threonine metabolism - Lactococcus sp. KTH0-1S
KEGG pathway lakt00260
Organism: Lactococcus sp. KTH0-1S (Prokaryotes > Bacteria > Bacilli > Lactococcus)
The steps and any description are KEGG's general ones. This genome's genes are matched to them by orthology.
Only part of this genome's gene assignments is listed here.
Class: Metabolism > Amino acid metabolism

## Reactions
- L-Homoserine => O-Phospho-L-homoserine. ATP + L-Homoserine <=> ADP + O-Phospho-L-homoserine (R01771, EC 2.7.1.39). Catalysed by homoserine kinase: thrB (ACRYLU_05630).
- O-Phospho-L-homoserine => L-Threonine. O-Phospho-L-homoserine + H2O <=> L-Threonine + Orthophosphate (R01466, EC 4.2.3.1). Catalysed by threonine synthase: thrC (ACRYLU_10750).
- Glycine <=> L-Serine. 5,10-Methylenetetrahydrofolate + Glycine + H2O <=> Tetrahydrofolate + L-Serine (R00945, EC 2.1.2.1). Catalysed by glycine hydroxymethyltransferase: glyA (ACRYLU_02975).
- L-Serine => Pyruvate. L-Serine <=> Pyruvate + Ammonia (R00220, EC 4.3.1.19). Catalysed by threonine dehydratase: ilvA (ACRYLU_05870).
- 3-Phosphonooxypyruvate <=> O-Phospho-L-serine. O-Phospho-L-serine + 2-Oxoglutarate <=> 3-Phosphonooxypyruvate + L-Glutamate (R04173, EC 2.6.1.52). Catalysed by phosphoserine aminotransferase: serC (ACRYLU_02985).
- Dihydrolipoylprotein => Lipoylprotein. Dihydrolipoylprotein + NAD+ <=> Lipoylprotein + NADH + H+ (R03815, EC 1.8.1.4). Catalysed by dihydrolipoyl dehydrogenase: lpdA (ACRYLU_00210).
- L-Threonine => 2-Oxobutanoate. L-Threonine <=> 2-Oxobutanoate + Ammonia (R00996, EC 4.3.1.19). Catalysed by threonine dehydratase: ilvA.
- L-Serine => L-Tryptophan. L-Serine + Indoleglycerol phosphate <=> L-Tryptophan + D-Glyceraldehyde 3-phosphate + H2O (R02722, EC 4.2.1.20). Catalysed by tryptophan synthase alpha chain: trpA (ACRYLU_07080).
